Folate biosynthesis in Bacteroides uniformis (metagenomic species pangenome msp_0046)
Subsystem of Gut microbiome atlas model msp_0046, a genome-scale metabolic model of Bacteroides uniformis (metagenomic species pangenome msp_0046). It holds 14 reactions.
The model file names no subsystems; reactions are grouped by the subsystem or pathway that their identifiers have in BiGG, VMH, KEGG or MetaCyc, so a group may be only a fragment of its pathway.

reaction | equation | compartment | EC | gene rule | PMID
GTP 7,8-8,9-dihydrolase | H2O + GTP → Formamidopyrimidine nucleoside triphosphate | cytosol | 3.5.4.16 | - | -
Formamidopyrimidine nucleoside triphosphate 7,8-8,9-dihydrolase | H2O + Formamidopyrimidine nucleoside triphosphate ⇌ Formate + H+ + 2,5-Diaminopyrimidine nucleoside triphosphate | cytosol | 3.5.4.16 | - | -
GTP 7,8-8,9-dihydrolase | 2,5-Diaminopyrimidine nucleoside triphosphate ⇌ 2,5-Diamino-6-(5'-triphosphoryl-3',4'-trihydroxy-2'-oxopentyl)- amino-4-oxopyrimidine | cytosol | 3.5.4.16, 6.-.-.- | - | -
2-Amino-4-hydroxy-6-(erythro-1,2,3-trihydroxypropyl) | 2,5-Diamino-6-(5'-triphosphoryl-3',4'-trihydroxy-2'-oxopentyl)- amino-4-oxopyrimidine → H2O + 7,8-Dihydroneopterin 3'-triphosphate | cytosol | 3.5.4.16 | - | -
2-Amino-4-hydroxy-6-(erythro-1,2,3-trihydroxypropyl) | 7,8-Dihydroneopterin 3'-triphosphate ⇌ H+ + Triphosphate + 6-Pyruvoyltetrahydropterin | cytosol | 4.2.3.12 | - | -
2-Amino-4-hydroxy-6-(erythro-1,2,3-trihydroxypropyl) | 3 H2O + 7,8-Dihydroneopterin 3'-triphosphate → 3 Phosphate + 3 H+ + Dihydroneopterin | cytosol | 3.1.3.1 | - | -
2-Amino-4-hydroxy-6-(D-erythro-1,2,3-trihydroxypropyl)-7,8- | Dihydroneopterin ⇌ Glycolaldehyde + 6-hydroxymethyl dihydropterin | cytosol | 4.1.2.25 | - | -
2-Amino-4-hydroxy-6-hydroxymethyl-7,8-dihydropteridine:4- | ABEE + 6-hydroxymethyl dihydropterin → H2O + Dihydropteroate | cytosol | 2.5.1.15 | - | -
7,8-dihydropteroate:L-glutamate ligase (ADP-forming) | ATP + L-Glutamate + Dihydropteroate → ADP + Phosphate + H+ + Dihydrofolate | cytosol | 6.3.2.12, 6.3.2.17 | - | -
ATP:2-amino-4-hydroxy-6-hydroxymethyl-7,8-dihydropteridine | ATP + 6-hydroxymethyl dihydropterin → AMP + 2-Amino-4-hydroxy-6-hydroxymethyl-7-8-dihydropteridinediphosphate | cytosol | 2.7.6.3 | - | -
2-Amino-4-hydroxy-6-hydroxymethyl-7,8-dihydropteridine- | ABEE + 2-Amino-4-hydroxy-6-hydroxymethyl-7-8-dihydropteridinediphosphate → PPi + Dihydropteroate | cytosol | 2.5.1.15 | - | -
chorismate:L-glutamine aminotransferase | L-Glutamine + Chorismate → L-Glutamate + ADC | cytosol | 2.6.1.85 | - | -
Tetrahydrofolate:L-glutamate gamma-ligase (ADP-forming) | ATP + L-Glutamate + Tetrahydrofolate → ADP + Phosphate + H+ + THF-L-glutamate | cytosol | 6.3.2.17 | - | -
4-amino-4-deoxychorismate pyruvate-lyase | ADC → Pyruvate + H+ + ABEE | cytosol | 4.1.3.38 | - | -